Amino sugar and nucleotide sugar metabolism in an organism or community that the file does not name
Subsystem of allOutput (diCenzo-GC/S_meliloti_pSymA_swapping), a genome-scale metabolic model of an organism or community that the file does not name. It holds 16 reactions and 25 genes.
The model file names no subsystems; reactions are grouped by the subsystem or pathway that their identifiers have in BiGG, VMH, KEGG or MetaCyc, so a group may be only a fragment of its pathway.

- UDP-L-arabinose <-> UDP-xylose in the cytosol. UDP-L-arabinose 4-epimerase (EC 5.1.3.5), encoded by Annotation_Ak83.CDS.9206.
- ATP + GLUM <-> ADP + D-Glucosamine phosphate in the cytosol. ATP:D-glucosamine phosphotransferase (EC 2.7.1.1, 2.7.1.8), encoded by Annotation_Ak83.CDS.14338.
- H2O + D-Glucosamine phosphate -> NH3 + D-fructose-6-phosphate in the cytosol. D-Glucosamine-6-phosphate ketol-isomerase(deaminating) (EC 3.5.99.6), encoded by Annotation_Ak83.CDS.10458 or Annotation_Ak83.CDS.14340.
- H2O + N-Acetyl-D-glucosamine 6-phosphate <-> Acetate + D-Glucosamine phosphate in the cytosol. N-Acetyl-D-glucosamine-6-phosphate amidohydrolase (EC 3.5.1.25), encoded by Annotation_Ak83.CDS.14341.
- D-Glucosamine1-phosphate <-> D-Glucosamine phosphate in the cytosol. D-Glucosamine 1-phosphate 1,6-phosphomutase (EC 5.4.2.10), encoded by Annotation_Ak83.CDS.13597.
- UDP-glucose + Sulfite <-> H2O + UDP-6-sulfoquinovose in the cytosol. UDP-6-sulfo-6-deoxyglucose sulfohydrolase (EC 3.13.1.1), encoded by Annotation_Ak83.CDS.13608.
- H2O + Chitobiose -> 2 N-Acetyl-D-glucosamine in the cytosol. Hexosaminidase (EC 3.2.1.52), encoded by Annotation_Ak83.CDS.10357.
- ATP + N-Acetyl-D-glucosamine <-> ADP + N-Acetyl-D-glucosamine 6-phosphate in the cytosol. ATP:N-acetyl-D-glucosamine 6-phosphotransferase (EC 2.7.1.59), encoded by Annotation_Ak83.CDS.14338.
- Neu5Ac <-> Pyruvate + N-Acetyl-D-mannosamine in the cytosol. N-Acetylneuraminate pyruvate-lyase (EC 2.7.1.59, 4.1.3.3, 4.2.1.66), encoded by Annotation_Ak83.CDS.9355.
- ATP + N-Acetyl-D-mannosamine <-> ADP + N-Acetylmannosamine 6-phosphate in the cytosol. ATP:N-acyl-D-mannosamine 6-phosphotransferase (EC 2.7.1.60), encoded by Annotation_Ak83.CDS.14343.
- CDP-glucose -> H2O + CDP-4-dehydro-6-deoxy-D-glucose in the cytosol. CDPglucose 4,6-hydro-lyase (EC 4.2.1.45), encoded by Annotation_Ak83.CDS.9961.
- NADP + UDP-MurNAc <-> NADPH + H+ + UDP-N-acetylglucosamine enolpyruvate in the cytosol. UDP-N-acetylmuramate:NADP+ oxidoreductase (EC 1.1.1.158, 1.3.1.98), encoded by Annotation_Ak83.CDS.12961.
- Acetyl-CoA + D-Glucosamine1-phosphate -> CoA + H+ + N-Acetyl-D-glucosamine1-phosphate in the cytosol. Acetyl-CoA:D-glucosamine-1-phosphate N-acetyltransferase (EC 2.3.1.157), encoded by (Annotation_Ak83.CDS.12378 and Annotation_Ak83.CDS.12378) or ((Annotation_Ak83.CDS.10630) and (Annotation_Ak83.CDS.10630)).
- UTP + N-Acetyl-D-glucosamine1-phosphate <-> PPi + UDP-N-acetylglucosamine in the cytosol. UTP:N-acetyl-alpha-D-glucosamine-1-phosphate uridylyltransferase (EC 2.7.7.23), encoded by (Annotation_Ak83.CDS.12378 and Annotation_Ak83.CDS.12378) or ((Annotation_Ak83.CDS.10630) and (Annotation_Ak83.CDS.10630)).
- UDP-N-acetylglucosamine <-> UDP-N-acetyl-D-galactosamine in the cytosol. UDP-N-acetyl-D-glucosamine 4-epimerase (EC 5.1.3.2, 5.1.3.7), encoded by (Annotation_Ak83.CDS.10127 or Annotation_Ak83.CDS.11018 or Annotation_Ak83.CDS.11950 or Annotation_Ak83.CDS.14249 or Annotation_Ak83.CDS.14488 or Annotation_Ak83.CDS.9206 or Annotation_Ak83.CDS.10448 or Annotation_Ak83.CDS.13610) or (Annotation_Ak83.CDS.8835 or Annotation_Ak83.CDS.8348 or Annotation_Ak83.CDS.10626).
- Phosphoenolpyruvate + UDP-N-acetylglucosamine -> H+ + Phosphate + UDP-N-acetylglucosamine enolpyruvate in the cytosol. Phosphoenolpyruvate:UDP-N-acetyl-D-glucosamine (EC 2.5.1.7), encoded by Annotation_Ak83.CDS.11116.

Genes: Annotation_Ak83.CDS.14338, Annotation_Ak83.CDS.9206, Annotation_Ak83.CDS.14343, Annotation_Ak83.CDS.13608, Annotation_Ak83.CDS.10357, Annotation_Ak83.CDS.12378, Annotation_Ak83.CDS.10630, Annotation_Ak83.CDS.10127, Annotation_Ak83.CDS.11018, Annotation_Ak83.CDS.11950, Annotation_Ak83.CDS.14249, Annotation_Ak83.CDS.14488, Annotation_Ak83.CDS.10448, Annotation_Ak83.CDS.13610, Annotation_Ak83.CDS.8835, Annotation_Ak83.CDS.8348, Annotation_Ak83.CDS.10626, Annotation_Ak83.CDS.11116, Annotation_Ak83.CDS.10458, Annotation_Ak83.CDS.14340, Annotation_Ak83.CDS.9355, Annotation_Ak83.CDS.14341, Annotation_Ak83.CDS.13597, Annotation_Ak83.CDS.9961, Annotation_Ak83.CDS.12961